One subsystem of AGORA2 Escherichia coli PA22, a genome-scale metabolic model of Escherichia coli PA22, version 2.01: 12 reactions and 7 genes.

- cytosine + Water + proton → Ammonium + uracil in the cytosol. Cytosine Deaminase (EC 3.5.4.1), encoded by ECPA22_RS22335.
- hydrogenphosphate + Uridine ⇌ alpha-D-Ribose 1-phosphate + uracil in the cytosol. Pyrimidine-Nucleoside Phosphorylase (Uracil) (EC 2.4.2.2, 2.4.2.3), encoded by ECPA22_RS01895.
- dUTP + Water → dUMP + proton + Diphosphate in the cytosol. DUTP Diphosphatase (EC 3.6.1.-, 3.6.1.23, 3.6.1.9), encoded by ECPA22_RS03430.
- dUMP + Water → Deoxyuridine + hydrogenphosphate in the cytosol. 5-Nucleotidase (dUMP) (EC 3.1.3.5, 3.1.3.89), encoded by ECPA22_RS21625 or ECPA22_RS08015.
- 5-Methylcytosine + Water + proton → Ammonium + Thymine in the cytosol. 5-Methylcytosine aminohydrolase (EC 3.5.4.1), encoded by ECPA22_RS22335.
- hydrogenphosphate + Thymidine ⇌ 2-Deoxy-D-ribose 1-phosphate + Thymine in the cytosol. Thymidine Phosphorylase (EC 2.4.2.2, 2.4.2.4), encoded by ECPA22_RS24290.
- Water + UMP → hydrogenphosphate + Uridine in the cytosol. 5-Nucleotidase (UMP) (EC 3.1.3.5), encoded by ECPA22_RS21625.
- dCMP + Water → Deoxycytidine + hydrogenphosphate in the cytosol. 5-Nucleotidase (dCMP) (EC 3.1.3.5, 3.1.3.89), encoded by ECPA22_RS21625.
- Deoxycytidine + Water + proton → Deoxyuridine + Ammonium in the cytosol. Deoxycytidine Deaminase (EC 3.5.4.5), encoded by ECPA22_RS10850.
- CMP + Water → Cytidine + hydrogenphosphate in the cytosol. 5-Nucleotidase (CMP) (EC 3.1.3.5, 3.1.3.91), encoded by ECPA22_RS21625.
- Cytidine + Water + proton → Ammonium + Uridine in the cytosol. Cytidine Deaminase (EC 3.5.4.5), encoded by ECPA22_RS10850.
- dTMP + Water → hydrogenphosphate + Thymidine in the cytosol. 5-Nucleotidase (dTMP) (EC 3.1.3.35, 3.1.3.5, 3.1.3.89), encoded by ECPA22_RS21625.

Genes: ECPA22_RS22335, ECPA22_RS10850, ECPA22_RS03430, ECPA22_RS21625, ECPA22_RS08015, ECPA22_RS01895, ECPA22_RS24290

Subsystem: Pyrimidine catabolism